One subsystem of AGORA2 Staphylococcus aureus M1093, a genome-scale metabolic model of Staphylococcus aureus M1093, version 2.01: 4 reactions and 5 genes.

1. 8-amino-7-oxononanoate synthase, EC 2.3.1.47
   L-alanine + H+ + Pimeloyl-CoA ⇌ 8-Amino-7-oxononanoate + CO2 + CoA  (cytosol)
   MetaNetX MNXR733

2. adenosylmethionine-8-amino-7-oxononanoate transaminase, EC 2.6.1.62
   8-Amino-7-oxononanoate + S-Adenosyl-L-methionine ⇌ S-Adenosyl-4-methylthio-2-oxobutanoate + 7,8-Diaminononanoate  (cytosol)
   Genes: 1158467.3.2023.peg
   MetaNetX MNXR700

3. biotin-carboxyl-carrier-protein:carbon-dioxide ligase (ADP-forming)
   Holocarboxylase (biotin covalent bound to Lys residue of apoC) + ATP + Bicarbonate → ADP + Carboxybiotin-carboxyl-carrier protein + H+ + phosphate  (cytosol)
   Genes: U5O_RS10065 and unknown gene and U5O_RS09725 and U5O_RS10070

4. Biotin synthase, EC 2.8.1.6
   S-Adenosyl-L-methionine + Dethiobiotin + Sulfur → Biotin + 5-Deoxyadenosine + H+ + L-methionine  (cytosol)
   Genes: 1158467.3.2022.peg
   MetaNetX MNXR81823

Subsystem: Biotin metabolism